menaquinol-8 biosynthesis in Enterobacter hormaechei
Subsystem of Enterobacter-Hormaechei (paromita98/RECONSTRUCTION-OF-GENOME-SCALE-METABOLIC-MODEL), a genome-scale metabolic model of Enterobacter hormaechei. It holds 3 reactions and 1 gene.

1. rxn04674, EC 2.1.1.163
   S-Adenosyl-L-methionine + Demethylphylloquinone → H+ + S-Adenosyl-homocysteine + Vitamin K1  (cytosol)
   Genes: NZ_CP035385_1_210715_211467

2. S-adenosylmethione:2-demthylmenaquinole methyltransferase (menaquinone 8), EC 2.1.1.163
   S-Adenosyl-L-methionine + 2-Demethylmenaquinol 8 → H+ + S-Adenosyl-homocysteine + Menaquinol 8  (cytosol)
   Genes: NZ_CP035385_1_210715_211467

3. RXN-9220, EC 2.1.1.163
   S-Adenosyl-L-methionine + 2-[(2E,6E,10E,14E,18E)-3,7,11,15,19,23-hexamethyltetracosa-2,6,10,14,18,22-hexaen-1-yl]naphthalene-1,4-diol → H+ + S-Adenosyl-homocysteine + Menaquinol6  (cytosol)
   Genes: NZ_CP035385_1_210715_211467